A KEGG organism pathway
Organism: Rhodopseudomonas palustris BisA53 (Prokaryotes > Bacteria > Alphaproteobacteria > Rhodopseudomonas)
Derived from the reference map by orthology, which does not show that the pathway is active here.

Reactions:
dTDP-glucose => dTDP-4-oxo-6-deoxy-D-glucose. dTDP-glucose <=> dTDP-4-oxo-6-deoxy-D-glucose + H2O (R06513, EC 4.2.1.46). Catalysed by dTDP-glucose 4,6-dehydratase: RPE_1516.
dTDP-4-oxo-6-deoxy-D-glucose <=> dTDP-4-dehydro-beta-L-rhamnose (R06514, EC 5.1.3.13). Catalysed by dTDP-4-dehydrorhamnose 3,5-epimerase: RPE_4256.
D-Glucose 1-phosphate <=> D-Glucose 6-phosphate (R08639, EC 5.4.2.2). Catalysed by phosphoglucomutase: RPE_1281; phosphomannomutase / phosphoglucomutase: RPE_3492, RPE_4278.
1D-myo-Inositol 3-phosphate => myo-Inositol. 1D-myo-Inositol 3-phosphate + H2O <=> myo-Inositol + Orthophosphate (R01187, EC 3.1.3.25). Catalysed by myo-inositol-1(or 4)-monophosphatase: RPE_0878, RPE_4719.
D-Glucose => D-Glucose 6-phosphate. ATP + D-Glucose <=> ADP + D-Glucose 6-phosphate (R00299, EC 2.7.1.2). Catalysed by glucokinase: RPE_4618.

The pathway described above: Streptomycin biosynthesis - Rhodopseudomonas palustris BisA53
KEGG pathway rpe00521
Class: Metabolism > Biosynthesis of other secondary metabolites

Streptomycin is an aminocyclitol-aminoglycoside antibiotic produced by Streptomyces griseus. Streptomycin consists of aminocyclitol (streptidine), 6-deoxyhexose (streptose), and N-methyl-L-glucosamine moieties, which are formed by independent biosynthetic pathways. All of the moieties are derived from D-glucose. The streptidine moiety is synthesized via myo-inositol, which is then oxidized at C-1 and transaminated to give scyllo-inosamine. After phosphorylation, the compound is transamidinated by arginine. The same procedure is repeated at the C-3 position. The streptose moiety is made from D-glucose via a dTDP-glucose pathway. The exact biosynthetic route for the N-methyl-L-glucosamine moiety is unknown, though the biosynthetic gene cluster have been proposed.
